Fatty acid activation in an organism or community that the file does not name
Subsystem of SRR9206312.asm1 (Gibbons-Lab/2021_microbiome_course_data), a genome-scale metabolic model of an organism or community that the file does not name. It holds 7 reactions and 4 genes.
The model file names no subsystems; reactions are grouped by the subsystem or pathway that their identifiers have in BiGG, VMH, KEGG or MetaCyc, so a group may be only a fragment of its pathway.

- ATP + CoA + Hexadecanoate (n-C16:0) → AMP + Palmitoyl-CoA (n-C16:0CoA) + Diphosphate in the cytosol. Fatty acid  CoA ligase  hexadecanoate (EC 6.2.1.3), encoded by k141_109_50 or k141_137_23 or k141_137_53 or k141_58_48.
- ATP + CoA + Hexadecenoate (n-C16:1) → AMP + Hexadecenoyl-CoA (n-C16:1CoA) + Diphosphate in the cytosol. Fatty acid  CoA ligase  hexadecenoate, encoded by k141_109_50 or k141_137_23 or k141_137_53 or k141_58_48.
- ATP + CoA + Octadecanoate (n-C18:0) → AMP + Diphosphate + Stearoyl-CoA (n-C18:0CoA) in the cytosol. Fatty acid  CoA ligase  octadecanoate (EC 6.2.1.3), encoded by k141_109_50 or k141_137_23 or k141_137_53 or k141_58_48.
- ATP + CoA + Octadecenoate (n-C18:1) → AMP + Octadecenoyl-CoA (n-C18:1CoA) + Diphosphate in the cytosol. Fatty acid  CoA ligase  octadecenoate, encoded by k141_109_50 or k141_137_23 or k141_137_53 or k141_58_48.
- ATP + CoA + Vaccenic acid → AMP + Diphosphate + Vaccenyl coenzyme A in the cytosol. Fatty-acid--CoA ligase, encoded by k141_109_50 or k141_137_23 or k141_58_48.
- ATP + CoA + Linoleic acid (all cis C18:2) n-6 → AMP + Linoleic coenzyme A + Diphosphate in the cytosol. Linoleic acid:CoA ligase (AMP-forming) (EC 6.2.1.3), encoded by k141_109_50 or k141_137_23 or k141_137_53 or k141_58_48.
- ATP + CoA + Octanoate (n-C8:0) → AMP + Octanoyl-CoA (n-C8:0CoA) + Diphosphate in the cytosol. Fatty-acid--CoA ligase (octanoate) (EC 6.2.1.3), encoded by k141_109_50 or k141_137_23 or k141_137_53 or k141_58_48.